Pathway: Glyoxylate and dicarboxylate metabolism - Cutibacterium acnes hdn-1
KEGG pathway pacn00630
Organism: Cutibacterium acnes hdn-1 (Prokaryotes > Bacteria > Actinomycetota > Cutibacterium)
Genes are placed on KEGG's reference pathway by orthology. The organism may not use every step.
Only part of this genome's gene assignments is listed here.
Class: Metabolism > Carbohydrate metabolism

## Glyoxylate cycle (module M00012, partly present)
(1) Acetyl-CoA + Oxaloacetate <=> Citrate. Citrate + CoA <=> Acetyl-CoA + H2O + Oxaloacetate (R00351, EC 2.3.3.1). Catalysed by citrate synthase: gltA (TIA1EST1_07105), gltA (TIA1EST1_11205).
(2) Citrate <=> cis-Aconitate. Citrate <=> cis-Aconitate + H2O (R01325, EC 4.2.1.3). Catalysed by aconitate hydratase A / 2-methylisocitrate dehydratase: TIA1EST1_05210.
(3) cis-Aconitate <=> Isocitrate. Isocitrate <=> cis-Aconitate + H2O (R01900, EC 4.2.1.3). Catalysed by aconitate hydratase A / 2-methylisocitrate dehydratase: TIA1EST1_05210.
(4) Isocitrate => Glyoxylate. Reaction R00479.
(5) Acetyl-CoA + Glyoxylate => (S)-Malate. Reaction R00472 or R00473 then R10612.
(6) (S)-Malate <=> Oxaloacetate. (S)-Malate + NAD+ <=> Oxaloacetate + NADH + H+ (R00342, EC 1.1.1.37). Catalysed by malate dehydrogenase: TIA1EST1_08590.

## Propanoyl-CoA metabolism, propanoyl-CoA => succinyl-CoA (module M00741, partly present)
(1) Propanoyl-CoA => (S)-Methylmalonyl-CoA. ATP + Propanoyl-CoA + HCO3- <=> ADP + Orthophosphate + (S)-Methylmalonyl-CoA (R01859, EC 6.4.1.3). Catalysed by acetyl-CoA/propionyl-CoA/long-chain acyl-CoA carboxylase, biotin carboxylase, biotin carboxyl carrier protein: TIA1EST1_08485; propionyl-CoA/long-chain acyl-CoA carboxylase carboxyl transferase subunit: TIA1EST1_08430.
(2) (S)-Methylmalonyl-CoA => (R)-Methylmalonyl-CoA. (R)-Methylmalonyl-CoA <=> (S)-Methylmalonyl-CoA (R02765, EC 5.1.99.1). Catalysed by methylmalonyl-CoA/ethylmalonyl-CoA epimerase: TIA1EST1_05440.
(3) (R)-Methylmalonyl-CoA <=> Succinyl-CoA (R00833, EC 5.4.99.2). Catalysed by methylmalonyl-CoA mutase: TIA1EST1_03030, TIA1EST1_03035.

## Further reactions
- (2S)-Ethylmalonyl-CoA <=> (2R)-Ethylmalonyl-CoA (R09979, EC 5.1.99.1). Catalysed by methylmalonyl-CoA/ethylmalonyl-CoA epimerase: TIA1EST1_05440.
- Hydrogen peroxide => Oxygen. 2 Hydrogen peroxide <=> Oxygen + 2 H2O (R00009, EC 1.11.1.6). Catalysed by catalase: TIA1EST1_00495.
- Glyoxylate + L-Glutamate => 2-Oxoglutarate + Glycine. Glycine + 2-Oxoglutarate <=> Glyoxylate + L-Glutamate (R00372, EC 2.6.1.-). Catalysed by 2-aminoadipate transaminase: TIA1EST1_11520.
- Glyoxylate => Glycine. L-Alanine + Glyoxylate <=> Pyruvate + Glycine (R00369, EC 2.6.1.-). Catalysed by 2-aminoadipate transaminase: TIA1EST1_11520.
- Glycine => L-Serine. 5,10-Methylenetetrahydrofolate + Glycine + H2O <=> Tetrahydrofolate + L-Serine (R00945, EC 2.1.2.1). Catalysed by glycine hydroxymethyltransferase: TIA1EST1_01850.
- Hydroxypyruvate => D-Glycerate. D-Glycerate + NAD+ <=> Hydroxypyruvate + NADH + H+ (R01388, EC 1.1.1.26). Catalysed by glyoxylate reductase: TIA1EST1_11100.
- Glycine => Ammonia. Glycine + Tetrahydrofolate + NAD+ <=> 5,10-Methylenetetrahydrofolate + Ammonia + CO2 + NADH + H+ (R01221, EC 1.4.1.27). Catalysed by glycine cleavage system P protein (glycine dehydrogenase): TIA1EST1_03750; dihydrolipoyl dehydrogenase: TIA1EST1_06065; glycine cleavage system T protein (aminomethyltransferase): TIA1EST1_03760.
- 2-Oxoglutarate + Glyoxylate => 2-Hydroxy-3-oxoadipate. 2-Hydroxy-3-oxoadipate + CO2 <=> 2-Oxoglutarate + Glyoxylate (R00474, EC 2.2.1.5). Catalysed by multifunctional 2-oxoglutarate metabolism enzyme: kgd (TIA1EST1_06235).
- Glycolate <=> Glyoxylate. Glycolate + NAD+ <=> Glyoxylate + NADH + H+ (R00717, EC 1.1.1.26). Catalysed by glyoxylate reductase: TIA1EST1_11100.
- L-Glutamate => L-Glutamine. ATP + L-Glutamate + Ammonia <=> ADP + Orthophosphate + L-Glutamine (R00253, EC 6.3.1.2). Catalysed by glutamine synthetase: TIA1EST1_03340, TIA1EST1_03375.
- D-Glycerate => 2-Phospho-D-glycerate. D-Glycerate + ATP <=> 2-Phospho-D-glycerate + ADP (R08572, EC 2.7.1.165). Catalysed by glycerate 2-kinase: TIA1EST1_11340.
- 4-Hydroxy-2-oxoglutarate <=> Pyruvate + Glyoxylate (R00470, EC 4.1.3.42). Catalysed by 2-dehydro-3-deoxyphosphogluconate aldolase / (4S)-4-hydroxy-2-oxoglutarate aldolase: TIA1EST1_01860, TIA1EST1_10450.
- N-Formylderivatives => Formate. 10-Formyltetrahydrofolate + H2O <=> Formate + Tetrahydrofolate (R00944, EC 3.5.1.10). Catalysed by formyltetrahydrofolate deformylase: purU (TIA1EST1_08585).

## Modules complete in this genome
- Glycine cleavage system (M00621)
